Pathway: Arginine biosynthesis - Dehalococcoides mccartyi 195
KEGG pathway det00220
Organism: Dehalococcoides mccartyi 195 (Prokaryotes > Bacteria > Chloroflexota > Dehalococcoides)
Derived from the reference map by orthology, which does not show that the pathway is active here.
Class: Metabolism > Amino acid metabolism

Ornithine biosynthesis, glutamate => ornithine (module M00028, complete in this genome)
Step 1: L-Glutamate => N-Acetyl-L-glutamate. Acetyl-CoA + L-Glutamate <=> CoA + N-Acetyl-L-glutamate (R00259, EC 2.3.1.1). Catalysed by amino-acid N-acetyltransferase: DET0457; glutamate N-acetyltransferase / amino-acid N-acetyltransferase: argJ (DET1256).
Step 2: N-Acetyl-L-glutamate => N-Acetyl-L-glutamate 5-phosphate. ATP + N-Acetyl-L-glutamate <=> ADP + N-Acetyl-L-glutamate 5-phosphate (R02649, EC 2.7.2.8). Catalysed by acetylglutamate kinase: argB (DET1257).
Step 3: N-Acetyl-L-glutamate 5-phosphate => N-Acetyl-L-glutamate 5-semialdehyde. N-Acetyl-L-glutamate 5-semialdehyde + Orthophosphate + NADP+ <=> N-Acetyl-L-glutamate 5-phosphate + NADPH + H+ (R03443, EC 1.2.1.38). Catalysed by N-acetyl-gamma-glutamyl-phosphate reductase: argC (DET1626).
Step 4: N-Acetyl-L-glutamate 5-semialdehyde => N-Acetylornithine. N-Acetylornithine + 2-Oxoglutarate <=> N-Acetyl-L-glutamate 5-semialdehyde + L-Glutamate (R02283, EC 2.6.1.11). Catalysed by acetylornithine/N-succinyldiaminopimelate aminotransferase: argD (DET1258).
Step 5: N-Acetylornithine <=> L-Ornithine. N-Acetylornithine + L-Glutamate <=> L-Ornithine + N-Acetyl-L-glutamate (R02282, EC 2.3.1.35). Catalysed by glutamate N-acetyltransferase / amino-acid N-acetyltransferase: argJ.

Arginine biosynthesis, ornithine => arginine (module M00844, complete in this genome)
Step 1: Carbamoyl phosphate + L-Ornithine => L-Citrulline. Carbamoyl phosphate + L-Ornithine <=> Orthophosphate + L-Citrulline (R01398, EC 2.1.3.3). Catalysed by ornithine carbamoyltransferase: argF (DET1394).
Step 2: L-Citrulline + L-Aspartate => N-(L-Arginino)succinate. ATP + L-Citrulline + L-Aspartate <=> AMP + Diphosphate + N-(L-Arginino)succinate (R01954, EC 6.3.4.5). Catalysed by argininosuccinate synthase: argG (DET1260).
Step 3: N-(L-Arginino)succinate => L-Arginine + Fumarate. N-(L-Arginino)succinate <=> Fumarate + L-Arginine (R01086, EC 4.3.2.1). Catalysed by argininosuccinate lyase: argH (DET1261).

Ornithine-ammonia cycle (module M00978, partly present)
Step 1: Ammonia => L-Glutamine. ATP + L-Glutamate + Ammonia <=> ADP + Orthophosphate + L-Glutamine (R00253, EC 6.3.1.2). Catalysed by glutamine synthetase: glnA (DET1123).
Step 2: L-Glutamine => Carbamoyl phosphate. 2 ATP + L-Glutamine + HCO3- + H2O <=> 2 ADP + Orthophosphate + L-Glutamate + Carbamoyl phosphate (R00575, EC 6.3.5.5). Catalysed by carbamoyl-phosphate synthase large subunit: carB (DET1202); carbamoyl-phosphate synthase small subunit: carA (DET1201).
Step 3: Carbamoyl phosphate => L-Citrulline. Reaction R01398 (argF), as in step 1 of module M00844.
Step 4: L-Citrulline => N-(L-Arginino)succinate. Reaction R01954 (argG), as in step 2 of module M00844.
Step 5: N-(L-Arginino)succinate => L-Arginine. Reaction R01086 (argH), as in step 3 of module M00844.
Step 6: L-Arginine => CO2 + Ammonia. Reaction R13308. No gene is listed for this step.

Further reactions
* L-Glutamine => Ammonia. L-Glutamine + H2O <=> L-Glutamate + Ammonia (R00256, EC 3.5.1.2, 6.3.5.5). Catalysed by carbamoyl-phosphate synthase large subunit: carB; carbamoyl-phosphate synthase small subunit: carA; phosphoribosylformylglycinamidine synthase subunit PurQ / glutaminase: purQ (DET0378).

Compounds on the reference map, across all species
CO2; Ammonia; L-Glutamate; 2-Oxoglutarate; L-Aspartate; L-Arginine; L-Glutamine; L-Ornithine; Urea; Fumarate; Carbamoyl phosphate; L-Citrulline; N-Acetylornithine; N-Acetyl-L-glutamate; Urea-1-carboxylate; N-Acetyl-L-glutamate 5-semialdehyde; N-(L-Arginino)succinate; N-Acetyl-L-glutamate 5-phosphate; N-Acetyl-L-citrulline; LysW-L-glutamate; LysW-L-glutamyl 5-phosphate; LysW-L-glutamate 5-semialdehyde; LysW-L-ornithine

Modules complete in this genome
* Ornithine biosynthesis, glutamate => ornithine (M00028)
* Arginine biosynthesis, ornithine => arginine (M00844)

Related pathways
* Citrate cycle (TCA cycle); Pyrimidine metabolism; Alanine, aspartate and glutamate metabolism; Arginine and proline metabolism; D-Amino acid metabolism; Nitrogen metabolism
